One subsystem of AGORA2 Campylobacter jejuni subsp jejuni CG8421, a genome-scale metabolic model of Campylobacter jejuni subsp jejuni CG8421, version 2.01: 4 reactions and 4 genes.

- ATP + Dimethylallyl diphosphate + proton <-> Isopentenyladenosine-5-triphosphate + Diphosphate in the cytosol. 2-Isopentenyl-diphosphate:ATP delta2-isopentenyltransferase, encoded by CJ8421_RS02860 or WP_002859956.1.
- O-Acetyl-L-serine + trans-Zeatin <-> Acetate + proton + Lupinate in the cytosol. O-Acetyl-L-serine acetate-lyase (adding N6-substituted adenine), encoded by WP_002860032.1.
- ADP + Dimethylallyl diphosphate + proton <-> Isopnetenyladenosine-5-diphosphate + Diphosphate in the cytosol. 2-Isopentenyl-diphosphate:ADP delta2-isopentenyltransferase, encoded by WP_002859956.1 or CJ8421_RS02860.
- 2-[(2R,5Z)-2-Carboxy-4-methylthiazol-5(2H)-ylidene]ethyl phosphate <-> 4-Methyl-5-[2-(phosphonooxy)ethyl]-1,3-thiazole-2-carboxylate in the cytosol. Thiazole tautomerase (TenI), encoded by 478547.3.561_3.peg.

Subsystem: Zeatin biosynthesis